Glycosphingolipid biosynthesis-globo series in Homo sapiens
Subsystem of Generic genome-scale metabolic model of Homo sapiens (QuantitativeBiology/ai-hackathon-humangem), a genome-scale metabolic model of Homo sapiens. It holds 11 reactions and 14 genes.

reaction | equation | compartment | EC | gene rule | PMID
globotriaosylceramide 3-beta-N-acetylgalactosaminyltransferase (globotriaosylceramide) | globotriaosylceramide + UDP-N-acetyl-D-galactosamine -> globoside + H+ + UDP | lysosome | 2.4.1.79 | - | -
alpha 1,4-galactosyltransferase (P blood group) (LacCer pool) | LacCer pool + UDP-galactose -> globotriaosylceramide + H+ + UDP | cytosol | 2.4.1.228 | A4GALT | -
galactosidase alpha (globotriaosylceramide) | globotriaosylceramide + H2O -> galactose + LacCer pool | cytosol | 3.2.1.22 | GLA | -
globotriaosylceramide 3-beta-N-acetylgalactosaminyltransferase (globotriaosylceramide) | globotriaosylceramide + UDP-N-acetyl-D-galactosamine -> globoside + H+ + UDP | cytosol | 2.4.1.79 | - | -
beta-N-acetylhexosaminidase (globoside) | globoside + H2O -> globotriaosylceramide + N-acetylgalactosamine | cytosol | 3.2.1.52 | HEXB or HEXD or HEXA | -
beta-1,3-galactosyltransferase (globoside) | globoside + UDP-galactose -> galactosylgloboside + H+ + UDP | cytosol | 2.4.1.- | B3GALT5 | -
beta-galactoside alpha-2,3-sialyltransferase (CMP-N-acetylneuraminate) | CMP-N-acetylneuraminate + galactosylgloboside -> CMP + monosialylgalactosylgloboside | cytosol | 2.4.3.4 | ST3GAL1 or ST3GAL4 or ST3GAL2 | -
ST8 alpha-N-acetyl-neuraminide alpha-2,8-sialyltransferase (G00098) | monosialylgalactosylgloboside + UDP-N-acetyl-D-galactosamine -> H+ + UDP + V3(NeuAc)2-Gb5Cer | cytosol | 2.4.3.8 | ST8SIA1 | -
type 1 galactoside alpha-(1,2)-fucosyltransferase (galactosylgloboside) | galactosylgloboside + GDP-L-fucose -> GDP + globo-H + H+ | cytosol | 2.4.1.69 | FUT1 or FUT2 | -
globoside alpha-N-acetylgalactosaminyltransferase (globoside) | globoside + UDP-N-acetyl-D-galactosamine -> H+ + IV3GalNAca-Gb4Cer + UDP | cytosol | 2.4.1.88 | GBGT1 | -
alpha-N-acetylgalactosaminidase (IV3GalNAca-Gb4Cer) | H2O + IV3GalNAca-Gb4Cer -> globoside + N-acetylgalactosamine | cytosol | 3.2.1.49 | NAGA | -

Genes: A4GALT, GLA, HEXB, HEXD, HEXA, B3GALT5, GBGT1, NAGA, ST3GAL1, ST3GAL4, ST3GAL2, FUT1, FUT2, ST8SIA1